One subsystem of RA2 (SystemsBioinformatics/pub-data), a genome-scale metabolic model of Pseudomonas putida KT2440: 18 reactions and 26 genes.

- Diphosphate + 1-(5-Phospho-D-ribosyl)-ATP <=> ATP + 5-Phospho-alpha-D-ribose 1-diphosphate in the system. 1-(5-phospho-D-ribosyl)-ATP:diphosphate phospho-alpha-D-ribosyl-transferase (EC 2.4.2.17), encoded by PP_0965 or PP_4890.
- H2O + 4-Imidazolone-5-propanoate <=> N-Formimino-L-glutamate in the system. 4-imidazolone-5-propanoate amidohydrolase (EC 3.5.2.7), encoded by PP_5030.
- H2O + N-Formimino-L-glutamate => Ammonia + N-Formyl-L-glutamate in the system. N-Formimino-L-glutamate iminohydrolase (EC 3.5.3.13), encoded by PP_5036.
- H2O + N-Formyl-L-glutamate <=> L-Glutamate + Formate in the system. N-Formyl-L-glutamate amidohydrolase (EC 3.5.1.68), encoded by PP_5029.
- 2-Oxoglutarate + L-Histidinol phosphate <=> L-Glutamate + 3-(Imidazol-4-yl)-2-oxopropyl phosphate in the system. 5-Amino-2-oxopentanoate:2-oxoglutarate aminotransferase (EC 2.6.1.9), encoded by PP_0967.
- L-Glutamine + N-(5'-Phospho-D-1'-ribulosylformimino)-5-amino-1-(5''-phospho-D-ribosyl)-4-imidazolecarboxamide <=> L-Glutamate + D-erythro-1-(Imidazol-4-yl)glycerol 3-phosphate + 1-(5'-Phosphoribosyl)-5-amino-4-imidazolecarboxamide in the system. Imidazole-glycerol-3-phosphate synthase (EC 2.4.2.-, 4.1.3.-), encoded by PP_0293 or PP_0290.
- D-erythro-1-(Imidazol-4-yl)glycerol 3-phosphate <=> H2O + 3-(Imidazol-4-yl)-2-oxopropyl phosphate in the system. D-erythro-1-(Imidazol-4-yl)glycerol 3-phosphate hydro-lyase (EC 4.2.1.19), encoded by PP_0289.
- 4-Imidazolone-5-propanoate <=> H2O + Urocanate in the system. 4,5-Dihydro-4-oxo-5-imidazolepropanoate hydro-lyase (EC 4.2.1.49), encoded by PP_5033.
- L-Histidine <=> Ammonia + Urocanate in the system. L-histidine ammonia-lyase (urocanate-forming) (EC 4.3.1.3), encoded by PP_5032.
- H2O + L-Histidinol phosphate <=> Orthophosphate + L-Histidinol in the system. L-histidinol-phosphate phosphohydrolase (EC 3.1.3.15), encoded by PP_0289 or PP_3157.
- NAD+ + L-Histidinol <=> NADH + H+ + L-Histidinal in the system. L-Histidinol:NAD+ oxidoreductase (EC 1.1.1.23), encoded by PP_0966.
- H2O + NAD+ + L-Histidinal <=> NADH + H+ + L-Histidine in the system. L-histidinal:NAD+ oxidoreductase (EC 1.1.1.23), encoded by PP_0966.
- L-Histidine <=> CO2 + Histamine in the system. L-histidine carboxy-lyase (histamine-forming) (EC 4.1.1.22, 4.1.1.28), encoded by PP_2552.
- H2O + Phosphoribosyl-AMP <=> 5-(5-Phospho-D-ribosylaminoformimino)-1-(5-phosphoribosyl)-imidazole-4-carboxamide in the system. 1-(5-phospho-D-ribosyl)-AMP 1,6-hydrolase (EC 3.5.4.19), encoded by PP_5014.
- 5-(5-Phospho-D-ribosylaminoformimino)-1-(5-phosphoribosyl)-imidazole-4-carboxamide <=> N-(5'-Phospho-D-1'-ribulosylformimino)-5-amino-1-(5''-phospho-D-ribosyl)-4-imidazolecarboxamide in the system. N-(5'-phospho-D-ribosylformimino)-5-amino-1- (5''-phospho-D-ribosyl)-4-imidazolecarboxamide ketol-isomerase; (EC 5.3.1.16), encoded by PP_0292.
- H2O + NAD+ + Imidazole-4-acetaldehyde => NADH + H+ + Imidazole-4-acetate in the system. Imidazole acetaldehyde:NAD+ oxidoreductase (EC 1.2.1.3), encoded by PP_2487 or PP_3646 or PP_1948 or PP_0708 or PP_5372 or PP_2694 or PP_5120 or PP_5258.
- H2O + Oxygen + N-Methylhistamine => Ammonia + Hydrogen peroxide + Methylimidazole acetaldehyde in the system. N-methylhistamine:oxygen oxidoreductase (deaminating) (EC 1.4.3.4, 1.4.3.22), encoded by PP_4983 or PP_4155.
- H2O + NAD+ + Methylimidazole acetaldehyde => NADH + H+ + Methylimidazoleacetic acid in the system. 3-Methylimidazole acetaldehyde:NAD+ oxidoreductase (EC 1.2.1.5), encoded by PP_5120.

Subsystem: Histidine metabolism